Lactobacillus sakei strain FBL1 (Tjmoutinho/Lactobacillus), a genome-scale metabolic model of Latilactobacillus sakei: subsystems with one or two reactions
The model file names no subsystems; reactions are grouped by the subsystem or pathway that their identifiers have in BiGG, VMH, KEGG or MetaCyc, so a group may be only a fragment of its pathway.

Biosynthesis of siderophore group nonribosomal peptides
1. Isochorismate pyruvate-hydrolase, EC 3.3.2.1
   H2O + Isochorismate -> Pyruvate + 2,3-Dihydroxy-2,3-dihydrobenzoate  (cytosol)
   Genes: 1599_._19_._peg_._695

glycerol-3-phosphate to cytochrome bo oxidase electron transfer
1. sn-glycerol 3-phosphate:ubiquinone-8 oxidoreductase, EC 1.1.5.3, 1.1.99.5
   Glycerol-3-phosphate + Ubiquinone-8 -> Glycerone-phosphate + Ubiquinol-8  (cytosol)
   Genes: 1599_._19_._peg_._1538
2. anaerobic glycerol-3-phosphate dehydrogenase, EC 1.1.5.3, 1.1.99.5
   Glycerol-3-phosphate + 2-Demethylmenaquinone 8 -> Glycerone-phosphate + 2-Demethylmenaquinol 8  (cytosol)
   Genes: 1599_._19_._peg_._1538

(aminomethyl)phosphonate degradation
1. diphosphate phosphohydrolase, EC 3.6.1.1
   H2O + PPi -> 2 Phosphate + H+  (cytosol)
   Genes: 1599_._19_._peg_._143

Vitamin B6 metabolism
1. D-erythrose 4-phosphate:NAD+ oxidoreductase, EC 1.2.1.72
   H2O + NAD + D-Erythrose4-phosphate -> NADH + 2 H+ + 4-Phosphoerythronate  (cytosol)
   Genes: 1599_._19_._peg_._1582
2. Pyridoxal 5-phosphate synthase
   L-Glutamine + Glyceraldehyde3-phosphate + D-Ribulose5-phosphate -> 3 H2O + Phosphate + Pyridoxal phosphate + L-Glutamate + H+  (cytosol)

beta-Alanine metabolism
1. N-Acetyl-beta-alanine amidohydrolase, EC 3.5.1.21
   H2O + N-Acetyl-beta-alanine <-> Acetate + beta-Alanine  (cytosol)
   Genes: 1599_._19_._peg_._508

Ascorbate and aldarate metabolism
1. galactarate hydro-lyase (5-dehydro-4-deoxy-D-glucarate-forming), EC 4.2.1.42
   D-Mucic acid -> H2O + 5-Dehydro-4-deoxy-D-glucarate  (cytosol)
   Genes: 1599_._19_._peg_._1879
2. rxn07493, EC 2.7.7.-, 2.7.7.69
   Phosphate + H+ + GDP-L-galactose <-> GDP + L-Galactose 1-phosphate  (cytosol)
   Genes: 1599_._19_._peg_._102

Taurine and hypotaurine metabolism
1. ATP:acetate phosphotransferase, EC 2.7.2.1, 2.7.2.15
   ATP + Acetate <-> ADP + Acetylphosphate  (cytosol)
   Genes: 1599_._19_._peg_._1387 or 1599_._19_._peg_._420 or 1599_._19_._peg_._890
2. acetyl-CoA:phosphate acetyltransferase, EC 2.3.1.8
   Phosphate + Acetyl-CoA <-> CoA + Acetylphosphate  (cytosol)
   Genes: 1599_._19_._peg_._843

Inositol phosphate metabolism
1. 1D-myo-Inositol 1-phosphate phosphohydrolase, EC 3.1.3.25
   H2O + Inositol 1-phosphate -> Phosphate + L-Inositol  (cytosol)
   Genes: 1599_._19_._peg_._28
2. 1D-myo-Inositol 4-phosphate phosphohydrolase, EC 3.1.3.25
   H2O + Inositol 4-phosphate -> Phosphate + L-Inositol  (cytosol)
   Genes: 1599_._19_._peg_._28

pyruvate fermentation to opines
1. N-(D-1-carboxyethyl)-beta-alanine:NAD+ oxidoreductase (beta-alanine-forming), EC 1.5.1.26
   H2O + NAD + beta-Alanopine <-> NADH + Pyruvate + H+ + beta-Alanine  (cytosol)
   Genes: 1599_._19_._peg_._106 or 1599_._19_._peg_._1382

Phenylalanine metabolism
1. acetaldehyde:NAD+ oxidoreductase (CoA-acetylating), EC 1.2.1.10
   NAD + CoA + Acetaldehyde <-> NADH + Acetyl-CoA + H+  (cytosol)
   Genes: 1599_._19_._peg_._1763

Fatty Acid Degradation
1. Acetyl-CoA:acetyl-CoA C-acetyltransferase, EC 2.3.1.9
   2 Acetyl-CoA <-> CoA + Acetoacetyl-CoA  (cytosol)
   Genes: 1599_._19_._peg_._1887 or 1599_._19_._peg_._1887
2. primary_alcohol:NAD+ oxidoreductase, EC 1.1.1.1, 1.1.1.71
   NAD + 1-Alcohol <-> NADH + H+ + RCHO  (cytosol)
   Genes: 1599_._19_._peg_._1423 or 1599_._19_._peg_._1652 or 1599_._19_._peg_._1763 or 1599_._19_._peg_._195

L-proline biosynthesis II (from arginine)
1. L-Citrulline N5-carbamoyldihydrolase, EC 3.5.1.20
   H2O + 2 H+ + Citrulline <-> CO2 + NH3 + Ornithine  (cytosol)
   Genes: 1599_._19_._peg_._432

poly(ribitol phosphate) wall teichoic acid biosynthesis I (B. subtilis)
1. UDP-N-acetyl-D-mannosamine:N-acetyl-beta-D-glucosaminyldiphosphoundecaprenol beta-1,4-N-acetylmannosaminyltransferase, EC 2.4.1.187
   UDP-N-acetyl-D-mannosamine + Undecaprenyl diphospho N-acetyl-glucosamine <-> UDP + N-Acetyl-beta-D-mannosaminyl-1,4-N-acetyl-D- glucosaminyldiphosphoundecaprenol  (cytosol)
   Genes: 1599_._19_._peg_._491

Steroid biosynthesis
1. rxn07312, EC 2.1.1.41
   S-Adenosyl-L-methionine + Cycloartenol <-> S-Adenosyl-homocysteine + H+ + 24-Methylenecycloartanol  (cytosol)
   Genes: 1599_._19_._peg_._105
2. S-Adenosyl-L-methionine:zymosterol C-methyltransferase, EC 2.1.1.41
   S-Adenosyl-L-methionine + Zymosterol <-> S-Adenosyl-homocysteine + H+ + Fecosterol  (cytosol)
   Genes: 1599_._19_._peg_._105

fructan biosynthesis
1. sucrose:sucrose 1'-beta-D-fructosyltransferase, EC 2.4.1.99
   2 Sucrose <-> D-Glucose + 1F-beta-D-Fructosylsucrose  (cytosol)
   Genes: 1599_._19_._peg_._490

glycerol degradation I
1. glycerol transport in/out via diffusion reversible
   Glycerol [cytosol] <-> Glycerol [extracellular]
   Genes: 1599_._19_._peg_._1003 or 1599_._19_._peg_._1537 or 1599_._19_._peg_._323

citrate lyase activation
1. ATP:3'-dephospho-CoA 5-triphosphoribosyltransferase, EC 2.4.2.52, 2.7.8.25
   ATP + Dephospho-CoA <-> Adenine + 2'-(5''-triphosphoribosyl)-3'-dephospho-CoA  (cytosol)
   Genes: 1599_._19_._peg_._830

Clavulanic acid biosynthesis
1. rxn03762, EC 2.5.1.66
   L-Arginine + Glyceraldehyde3-phosphate <-> Phosphate + H+ + L-N2-(2-Carboxyethyl)arginine  (cytosol)
   Genes: 1599_._19_._peg_._1350 or 1599_._19_._peg_._820

Riboflavin metabolism
1. ATP:riboflavin 5'-phosphotransferase, EC 2.7.1.26
   ATP + Riboflavin <-> ADP + FMN + H+  (cytosol)
   Genes: 1599_._19_._peg_._954 and 1599_._19_._peg_._954
2. ATP:FMN adenylyltransferase, EC 2.7.7.2
   ATP + FMN -> PPi + FAD  (cytosol)
   Genes: 1599_._19_._peg_._954 and 1599_._19_._peg_._954

Carbon fixation in photosynthetic organisms
1. Sedoheptulose 1,7-bisphosphate D-glyceraldehyde-3-phosphate-lyase, EC 4.1.2.-, 4.1.2.13
   Sedoheptulose 1,7-bisphosphate <-> Glycerone-phosphate + D-Erythrose4-phosphate  (cytosol)
   Genes: 1599_._19_._peg_._1843
2. D-fructose-6-phosphate D-erythrose-4-phosphate-lyase (adding phosphate; acetyl-phosphate-forming), EC 4.1.2.22
   Phosphate + D-fructose-6-phosphate -> H2O + Acetylphosphate + D-Erythrose4-phosphate  (cytosol)
   Genes: 1599_._19_._peg_._2021

Synthesis and degradation of ketone bodies
1. acetyl-CoA:acetoacetyl-CoA C-acetyltransferase (thioester-hydrolysing, carboxymethyl-forming), EC 2.3.3.10, 4.1.3.5
   H2O + Acetyl-CoA + Acetoacetyl-CoA -> CoA + H+ + HMG-CoA  (cytosol)
   Genes: 1599_._19_._peg_._1889

Ether lipid metabolism
1. rxn07261, EC 2.7.8.1
   CMP + 2 H+ + Plasmenylethanolamine <-> CDPethanolamine + 1-Alkenyl-2-acylglycerol  (cytosol)
   Genes: 1599_._19_._peg_._366
2. CDPethanolamine:1-alkyl-2-acylglycerol ethanolaminephosphotransferase, EC 2.7.8.1
   CDPethanolamine + 1-Alkyl-2-acylglycerol <-> CMP + 2 H+ + 1-Alkyl-2-acylglycerophosphoethanolamine  (cytosol)
   Genes: 1599_._19_._peg_._366

Lipoic acid metabolism
1. ATP:lipoate adenylyltransferase, EC 2.7.7.63
   ATP + Lipoate <-> PPi + Lipoyl-AMP  (cytosol)
   Genes: 1599_._19_._peg_._184

succinoglycan biosynthesis
1. UDP galactose:undecaprenyl-phosphate galactose phosphotransferase, EC 2.7.8.6
   UDP-galactose + Undecaprenylphosphate <-> UMP + alpha-D-Galactosyl-diphosphoundecaprenol  (cytosol)
   Genes: 1599_._19_._peg_._1860

superoxide radicals degradation
1. Superoxide:superoxide oxidoreductase, EC 1.15.1.1
   2 H+ + 2 O2- -> O2 + H2O2  (cytosol)
   Genes: 1599_._19_._peg_._221

superpathway of chorismate metabolism
1. GTP 7,8-8,9-dihydrolase, EC 3.5.4.16
   H2O + GTP -> Formate + H+ + 7,8-Dihydroneopterin 3'-triphosphate  (cytosol)
   Genes: 1599_._19_._peg_._7 or (1599_._19_._peg_._1175 or 1599_._19_._peg_._1389)
2. 1,4-dihydroxy-2-naphthoate octaprenyltransferase, EC 2.5.1.74
   1-4-Dihydroxy-2-naphthoate + Farnesylfarnesylgeraniol -> CO2 + PPi + 2-Demethylmenaquinol 8  (cytosol)

Lysine degradation
1. 6-Amino-2-oxohexanoate cyclation
   2-Oxo-6-aminocaproate -> H2O + H+ + delta1-Piperideine-2-carboxylate  (cytosol)
2. N2-(D-1-carboxylethyl)-L-lysine:NADP+ oxidoreductase (L-lysine-forming), EC 1.5.1.16
   H2O + NADP + Lysopine <-> NADPH + Pyruvate + L-Lysine + H+  (cytosol)
   Genes: 1599_._19_._peg_._510

Chloroalkane and chloroalkene degradation
1. trans-3-Chloro-2-propene-1-ol:NAD+ oxidoreductase, EC 1.1.1.1
   NAD + trans-3-Chloro-2-propene-1-ol <-> NADH + H+ + 3-Chloroallyl aldehyde  (cytosol)
   Genes: 1599_._19_._peg_._1423 or 1599_._19_._peg_._1652 or 1599_._19_._peg_._1763 or 1599_._19_._peg_._195
2. cis-3-Chloro-2-propene-1-ol:NAD+ oxidoreductase, EC 1.1.1.1
   NAD + cis-3-Chloro-2-propene-1-ol <-> NADH + H+ + cis-3-Chloroallyl aldehyde  (cytosol)
   Genes: 1599_._19_._peg_._1423 or 1599_._19_._peg_._1652 or 1599_._19_._peg_._1763 or 1599_._19_._peg_._195

Aminobenzoate degradation
1. rxn03721, EC 3.1.8.1
   H2O + DNTP <-> H+ + PNP + DETP  (cytosol)
   Genes: 1599_._19_._peg_._1383
2. rxn03837, EC 3.1.8.1
   H2O + Paraoxon <-> H+ + PNP + Diethylphosphoric acid  (cytosol)
   Genes: 1599_._19_._peg_._1383

Flavone and flavonol biosynthesis
1. S-Adenosyl-L-methionine:5,7,4'-trihydroxyflavone 4'-O-methyltransferase, EC 2.1.1.75
   S-Adenosyl-L-methionine + Apigenin <-> S-Adenosyl-homocysteine + H+ + Acacetin  (cytosol)
   Genes: 1599_._19_._peg_._566

rubber biosynthesis
1. Farnesyl diphosphate:Isopentenyl diphosphate farnesyl cistransferase, EC 2.5.1.-
   Isopentenyldiphosphate + Farnesyldiphosphate -> PPi + H+ + trans,trans,cis-Geranylgeranyl diphosphate  (cytosol)
   Genes: 1599_._19_._peg_._924

Nitrogen metabolism
1. nitrite:NADP+ oxidoreductase, EC 1.7.1.2, 1.7.1.3
   H2O + NADP + Nitrite <-> NADPH + H+ + Nitrate  (cytosol)
   Genes: 1599_._19_._peg_._1718

sophoraflavanone G biosynthesis
1. dimethylallyl-diphosphate:leachianone-G 2''-dimethylallyltransferase, EC 2.5.1.71
   DMAPP + Leachianone G <-> PPi + H+ + Sophoraflavanone G  (cytosol)
   Genes: 1599_._19_._peg_._860

Naphthalene degradation
1. (2-naphthyl)methanol:NAD+ oxidoreductase, EC 1.1.1.1
   NAD + (2-Naphthyl)methanol <-> NADH + H+ + 2-Naphthaldehyde  (cytosol)
   Genes: 1599_._19_._peg_._1423 or 1599_._19_._peg_._1652 or 1599_._19_._peg_._1763 or 1599_._19_._peg_._195
2. 1-hydroxymethylnaphthalene:NAD+ oxidoreductase, EC 1.1.1.1
   NAD + 1-Naphthalenemethanol <-> NADH + H+ + 1-Naphthaldehyde  (cytosol)
   Genes: 1599_._19_._peg_._1423 or 1599_._19_._peg_._1652 or 1599_._19_._peg_._1763 or 1599_._19_._peg_._195

heterolactic fermentation
1. rxn11040, EC 1.1.1.343, 1.1.1.44
   NAD + 6-Phospho-D-gluconate <-> NADH + CO2 + D-Ribulose5-phosphate  (cytosol)
   Genes: 1599_._19_._peg_._2029 or 1599_._19_._peg_._661

ATP biosynthesis
1. F(1)-ATPase, EC 3.6.3.14, 7.1.2.2
   ADP [cytosol] + Phosphate [cytosol] + 4 H+ [extracellular] <-> H2O [cytosol] + ATP [cytosol] + 3 H+ [cytosol]
   Genes: 1599_._19_._peg_._822 and 1599_._19_._peg_._823 and 1599_._19_._peg_._824 and 1599_._19_._peg_._825 and 1599_._19_._peg_._826

D-Alanine metabolism
1. alanine racemase, EC 5.1.1.1
   L-Alanine <-> D-Alanine  (cytosol)
   Genes: 1599_._19_._peg_._1336 or (1599_._19_._peg_._1113 or 1599_._19_._peg_._1185)
2. D-AlanineD-Alanine ligase (ADP-forming), EC 6.3.2.4
   ATP + 2 D-Alanine -> ADP + Phosphate + H+ + Ala-Ala  (cytosol)

Lipopolysaccharide biosynthesis
1. CTP:3-deoxy-D-manno-octulosonate cytidylyltransferase, EC 2.7.7.38
   CTP + KDO -> PPi + H+ + CMP-KDO  (cytosol)
   Genes: 1599_._19_._peg_._925

superpathway of methylglyoxal degradation
1. D-lactate dehydrogenase, EC 1.1.-.-, 1.1.2.4, 1.1.5.-
   D-Lactate + Ubiquinone-8 -> Pyruvate + Ubiquinol-8  (cytosol)
   Genes: 1599_._19_._peg_._943

aerobic respiration I (cytochrome c)
1. dihydronicotinamide adenine dinucleotide-coenzyme Q reductase, EC 1.6.5.2, 1.6.5.3, 1.6.5.9
   NADH + H+ + Ubiquinone-8 -> NAD + Ubiquinol-8  (cytosol)
   Genes: 1599_._19_._peg_._1828 or 1599_._19_._peg_._451

lactose degradation II
1. 3-Ketolactose galactohydrolase, EC 3.2.1.23
   H2O + 3-Ketolactose <-> beta-D-Glucose + 3-Keto-beta-D-galactose  (cytosol)
   Genes: 1599_._19_._peg_._393

Carotenoid biosynthesis
1. violaxanthin-neoxanthin isomerase (epoxide-opening), EC 5.3.99.9
   Violaxanthin <-> Neoxanthin  (cytosol)
   Genes: 1599_._19_._peg_._1186 or 1599_._19_._peg_._428
2. violaxanthin-neoxanthin isomerase (epoxide-opening), EC 5.3.99.9
   9'-cis-Neoxanthin <-> 9-cis-Violaxanthin  (cytosol)
   Genes: 1599_._19_._peg_._1186 or 1599_._19_._peg_._428

Cyanoamino acid metabolism
1. (Z)-phenylacetaldehyde-oxime hydro-lyase, EC 4.99.1.7
   (Z)-Phenylacetaldehyde oxime <-> H2O + Benzyl cyanide  (cytosol)
   Genes: 1599_._19_._peg_._1336

Metabolism of xenobiotics by cytochrome P450
1. Trichloroethanol:NAD+ oxidoreductase, EC 1.1.1.1
   NADH + H+ + Chloral hydrate <-> H2O + NAD + Trichloroethanol  (cytosol)
   Genes: 1599_._19_._peg_._1423 or 1599_._19_._peg_._1652 or 1599_._19_._peg_._1763 or 1599_._19_._peg_._195

Glycosphingolipid biosynthesis - ganglio series
1. CMP-N-acetylneuraminate:alpha-N-acetylneuraminyl-2,3-beta-D-galactoside alpha-2,8-N-acetylneuraminyltransferase, EC 2.4.99.8
   CMP-N-acetylneuraminate + GM3 <-> CMP + H+ + GD3  (cytosol)
   Genes: 1599_._19_._peg_._1511
2. D-Galactosyl-N-acetyl-D-galactosaminyl-(N-acetylneuraminyl)-D- galactosyl-D-glucosylceramide galactohydrolase, EC 3.2.1.23
   H2O + GM1 <-> Galactose + GM2  (cytosol)
   Genes: 1599_._19_._peg_._393

Benzoate degradation
1. 4-Carboxymuconolactone carboxy-lyase, EC 4.1.1.44
   H+ + 4-Carboxymuconolactone -> CO2 + 3-oxoadipate-enol-lactone  (cytosol)
   Genes: 1599_._19_._peg_._988
2. 4-hydroxybenzoate,NADPH:oxygen oxidoreductase (1-hydroxylating, decarboxylating), EC 1.14.13.64
   H2O + NADP + CO2 + Quinol -> NADPH + O2 + 2 H+ + 4-Hydroxybenzoate  (cytosol)

Zeatin biosynthesis
1. 2-Isopentenyl-diphosphate:ATP delta2-isopentenyltransferase, EC 2.5.1.-, 2.5.1.112
   ATP + DMAPP <-> PPi + H+ + Isopentenyl-ATP  (cytosol)
   Genes: 1599_._19_._peg_._10
2. 2-Isopentenyl-diphosphate:ADP delta2-isopentenyltransferase, EC 2.5.1.-, 2.5.1.112
   ADP + DMAPP <-> PPi + H+ + Isopentenyl-ADP  (cytosol)
   Genes: 1599_._19_._peg_._10

Drug metabolism - other enzymes
1. 5-fluorouridine monophosphate:diphosphate phospho-alpha-D-ribosyl-transferase, EC 2.4.2.10
   PRPP + 5-FU <-> PPi + 5-Fluorouridine monophosphate  (cytosol)
   Genes: 1599_._19_._peg_._1529
2. 5'-deoxy-5-fluorocytidine aminohydrolase, EC 3.5.4.5
   H2O + H+ + 5'-Deoxy-5-fluorocytidine <-> NH3 + Doxifluridine  (cytosol)
   Genes: 1599_._19_._peg_._1514

C5-Branched dibasic acid metabolism
1. methyloxaloacetate carboxy-lyase (2-oxobutanoate-forming), EC 4.1.1.3
   CO2 + 2-Oxobutyrate <-> H+ + Methyloxaloacetate  (cytosol)
   Genes: 1599_._19_._peg_._212

Tyrosine metabolism
1. 4-Hydroxyphenylpyruvate:oxygen oxidoreductase (decarboxylating), EC 1.2.3.13
   O2 + 2 p-hydroxyphenylpyruvate <-> 2 CO2 + 2 4-Hydroxyphenylacetate  (cytosol)
   Genes: 1599_._19_._peg_._618 or 1599_._19_._peg_._990
2. 3,4-Dihydroxyphenylethyleneglycol:NAD+ oxidoreductase, EC 1.1.1.1
   NAD + 3,4-Dihydroxyphenylethyleneglycol <-> NADH + H+ + 3,4-Dihydroxymandelaldehyde  (cytosol)
   Genes: 1599_._19_._peg_._1423 or 1599_._19_._peg_._1652 or 1599_._19_._peg_._1763 or 1599_._19_._peg_._195

sedoheptulose bisphosphate bypass
1. ATP:Sedoheptulose 7-phosphate 1-phosphotransferase, EC 2.7.1.11
   ATP + Sedoheptulose7-phosphate <-> ADP + H+ + Sedoheptulose 1,7-bisphosphate  (cytosol)
   Genes: 1599_._19_._peg_._75 or 1599_._19_._peg_._597

pentose phosphate pathway (oxidative branch) I
1. D-glucose-6-phosphate:NADP+ 1-oxidoreductase, EC 1.1.1.363, 1.1.1.49
   NADP + D-glucose-6-phosphate <-> NADPH + H+ + 6-phospho-D-glucono-1-5-lactone  (cytosol)
   Genes: 1599_._19_._peg_._1761

Monoterpenoid biosynthesis
1. geranyl-diphosphate diphosphate-lyase [(3R)-linalool-forming], EC 4.2.3.26
   H2O + Geranyldiphosphate <-> PPi + H+ + Linalool  (cytosol)
   Genes: 1599_._19_._peg_._1087

superpathway of pentose and pentitol degradation
1. D-Arabinonate hydro-lyase, EC 4.2.1.5
   D-Arabinonate <-> H2O + 2-Dehydro-3-deoxy-D-xylonate  (cytosol)
   Genes: 1599_._19_._peg_._1972

enterobacterial common antigen biosynthesis
1. UDP-N-acetyl-D-glucosamine:undecaprenyl-phosphate N-acetyl-D-glucosamine phosphotransferase, EC 2.7.8.33
   UDP-N-acetylglucosamine + Undecaprenylphosphate -> UMP + Undecaprenyl diphospho N-acetyl-glucosamine  (cytosol)

glycine betaine biosynthesis IV (from glycine)
1. S-adenosyl-L-methionine:sarcosine N-methyltransferase, EC 2.1.1.-, 2.1.1.156, 2.1.1.157
   S-Adenosyl-homocysteine + H+ + Dimethylglycine -> S-Adenosyl-L-methionine + Sarcosine  (cytosol)

L-leucine degradation I
1. 4-methyl-2-oxopentanoate:NAD+ oxidoreductase (CoA-mehtylpropanoylating), EC 1.2.1.25
   NAD + CoA + 4MOP -> NADH + CO2 + Isovaleryl-CoA  (cytosol)